Xenobiotic tolerance in an organism or community that the file does not name
Subsystem of SRR9274695.asm1 (Gibbons-Lab/2021_microbiome_course_data), a genome-scale metabolic model of an organism or community that the file does not name. It holds 11 reactions and 3 genes.
The model file names no subsystems; reactions are grouped by the subsystem or pathway that their identifiers have in BiGG, VMH, KEGG or MetaCyc, so a group may be only a fragment of its pathway.

- H+ + 2 Nicotinamide adenine dinucleotide phosphate - reduced + 2 4 6 Trinitrotoluene => 4 Hydroxylamino 2 6 dinitrotoluene + H2O + 2 Nicotinamide adenine dinucleotide phosphate in the cytosol. TNT nitroreductase 4 Hydroxylamino 2 6 dinitrotoluene, encoded by k141_171_48.
- 4 Hydroxylamino 2 6 dinitrotoluene + 2 4 6 trinitrotoluene Meisenheimer dihydride complex => N N bis 3 5 dinitrotolyl amine + H2O + Nitrite in the cytosol. 2 4 6 dinitrotoluene meisenheimer dihydrideTNT derived hydroxylamines condensation, spontaneous (no gene).
- N N bis 3 5 dinitrotolyl amine [cytosol] + H+ [periplasm] => N N bis 3 5 dinitrotolyl amine [extracellular space] + H+ [cytosol]. N N bis 3 5 dinitrotolyl  amine extrusion pump, encoded by k141_165_215 and k141_292_13.
- H+ + 2 Nicotinamide adenine dinucleotide - reduced + 2 4 6 Trinitrotoluene => 4 Hydroxylamino 2 6 dinitrotoluene + H2O + 2 Nicotinamide adenine dinucleotide in the cytosol. TNT nitroreductase 4 Hydroxylamino 2 6 dinitrotoluene, encoded by k141_171_48.
- H+ + 2 Nicotinamide adenine dinucleotide phosphate - reduced + 2 4 6 Trinitrotoluene => 2 Hydroxylamino 4 6 dinitrotoluene + H2O + 2 Nicotinamide adenine dinucleotide phosphate in the cytosol. TNT nitroreductase 2 Hydroxylamino 4 6 dinitrotoluene, encoded by k141_171_48.
- 2 Hydroxylamino 4 6 dinitrotoluene + 2 4 6 trinitrotoluene Meisenheimer dihydride complex => N 2 methyl 3 5 dinitrophenyl 4 methyl 3 5 dinitroaniline + H2O + Nitrite in the cytosol. 2 4 6 dinitrotoluene meisenheimer dihydrideTNT derived hydroxylamines condensation, spontaneous (no gene).
- N 2 methyl 3 5 dinitrophenyl 4 methyl 3 5 dinitroaniline [cytosol] + H+ [periplasm] => N 2 methyl 3 5 dinitrophenyl 4 methyl 3 5 dinitroaniline [extracellular space] + H+ [cytosol]. N  2 methyl 3 5 dinitrophenyl  4 methyl 3 5 dinitroaniline extrusion pump, encoded by k141_165_215 and k141_292_13.
- H+ + 2 Nicotinamide adenine dinucleotide - reduced + 2 4 6 Trinitrotoluene => 2 Hydroxylamino 4 6 dinitrotoluene + H2O + 2 Nicotinamide adenine dinucleotide in the cytosol. TNT nitroreductase 2 Hydroxylamino 4 6 dinitrotoluene, encoded by k141_171_48.
- H+ + Nicotinamide adenine dinucleotide phosphate - reduced + 2 2 4 6 Trinitrotoluene => Nicotinamide adenine dinucleotide phosphate + 2 2 4 6 Trinitrotoluene Meisenheimer monohydride complex in the cytosol. TNT nitroreductase Meisenheimer monohydride complex forming, no gene assigned.
- H+ + Nicotinamide adenine dinucleotide phosphate - reduced + 2 2 4 6 Trinitrotoluene Meisenheimer monohydride complex => Nicotinamide adenine dinucleotide phosphate + 2 2 4 6 trinitrotoluene Meisenheimer dihydride complex in the cytosol. TNT nitroreductase Meisenheimer dihydride complex forming, no gene assigned.
- H+ [periplasm] + 2 4 6 Trinitrotoluene [cytosol] => H+ [cytosol] + 2 4 6 Trinitrotoluene [extracellular space]. 2 4 6 trinitrotoluene extrusion pump, encoded by k141_165_215 and k141_292_13.